One subsystem of SRR9220153.asm1 (Gibbons-Lab/2021_microbiome_course_data), a genome-scale metabolic model of an organism or community that the file does not name: 22 reactions and 28 genes.
The model file names no subsystems; reactions are grouped by the subsystem or pathway that their identifiers have in BiGG, VMH, KEGG or MetaCyc, so a group may be only a fragment of its pathway.

1. Alkaline phosphatase (Dihydroneopterin)
   2-Amino-4-hydroxy-6-(erythro-1,2,3-trihydroxypropyl)dihydropteridine triphosphate + 3 H2O → Dihydroneopterin + 2 H+ + 3 Phosphate  (cytosol)
   Genes: k141_241_35

2. GTP cyclohydrolase II
   GTP + 3 H2O → 2 5 Diamino 6 hydroxy 4 5 phosphoribosylamino pyrimidine + Formate + 2 H+ + Diphosphate  (cytosol)
   Genes: k141_50_32

3. ATP:GTP 3'-diphosphotransferase, EC 2.7.6.5
   ATP + GTP → AMP + Guanosine 3'-diphosphate 5'-triphosphate + H+  (cytosol)
   Genes: k141_299_15

4. Hydroxymethylpyrimidine kinase (ATP)
   4-Amino-5-hydroxymethyl-2-methylpyrimidine + ATP → 4-Amino-2-methyl-5-phosphomethylpyrimidine + ADP + H+  (cytosol)
   Genes: k141_267_6

5. 6-hydroxymethyl-dihydropterin pyrophosphokinase
   6-hydroxymethyl dihydropterin + ATP → 6-hydroxymethyl-dihydropterin pyrophosphate + AMP + H+  (cytosol)
   Genes: k141_28_9

6. Lipoate-ATP adenylate transferase
   ATP + H+ + Lipoate → Lipoyl-AMP + Diphosphate  (cytosol)
   Genes: k141_149_26

7. Nicotinamide ribonucleotide phosphohydrolase
   H2O + NMN → Phosphate + N Ribosylnicotinamide  (cytosol)
   Genes: k141_11_46

8. Purine-nucleoside phosphorylase
   Phosphate + N Ribosylnicotinamide ⇌ Nicotinamide + Alpha-D-Ribose 1-phosphate + H+  (cytosol)
   Genes: k141_149_28

9. Nucleotide phosphatase
   Nicotinate D-ribonucleoside + Phosphate ⇌ Nicotinate + Alpha-D-Ribose 1-phosphate + H+  (cytosol)
   Genes: k141_149_28

10. Pantothenate synthase
   Beta-Alanine + ATP + (R)-Pantoate → AMP + (R)-Pantothenate + Diphosphate + H+  (cytosol)
   Genes: k141_285_3

11. Phosphopantothenate-cysteine ligase
   D-4'-Phosphopantothenate + CTP + L-Cysteine → N-((R)-4-Phosphopantothenoyl)-L-cysteine + CMP + Diphosphate + H+  (cytosol)
   Genes: k141_299_27

12. Pyridoxal kinase
   ATP + Pyridoxal → ADP + Pyridoxal 5'-phosphate + H+  (cytosol)
   Genes: k141_267_6

13. Riboflavin synthase
   4-(1-D-Ribitylamino)-5-aminouracil + 3,4-dihydroxy-2-butanone 4-phosphate → 6,7-Dimethyl-8-(1-D-ribityl)lumazine + 2 H2O + Phosphate  (cytosol)
   Genes: k141_101_32

14. Staphyloferrin A Mediated Iron Acquisition
   Fe2+ + Staphyloferrin A ⇌ Iron bound extracellular staphyloferrin A  (extracellular space)
   Genes: k141_205_38 and k141_205_40 and k141_50_50

15. Staphyloferrin B Mediated Iron Acquisition
   Fe2+ + Staphyloferrin B ⇌ Iron bound extracellular staphyloferrin B  (extracellular space)
   Genes: k141_205_38 and k141_205_40 and k141_50_50

16. Superoxide dismutase
   2 Superoxide anion + 2 H+ → Hydrogen peroxide + O2  (cytosol)
   Genes: k141_11_9

17. Hydrogen peroxide reductase (thioredoxin), EC 1.11.1.15, 1.11.1.16
   Hydrogen peroxide + Reduced thioredoxin → 2 H2O + Oxidized thioredoxin  (cytosol)
   Genes: k141_117_16 or k141_205_22 or k141_55_20 or (k141_117_16 and k141_146_23) or (k141_117_16 and k141_205_22) or (k141_146_23 and k141_255_16) or (k141_146_23 and k141_295_63) or (k141_205_22 and k141_55_20) or (k141_117_16 and k141_205_21 and k141_205_22) or (k141_205_21 and k141_205_22 and k141_295_63)

18. Thiazole phosphate synthesis
   ATP + L-Cysteine + 1-deoxy-D-xylulose 5-phosphate + L-Tyrosine → 4-Hydroxy-benzyl alcohol + 4-Methyl-5-(2-phosphoethyl)-thiazole + L-Alanine + AMP + CO2 + H2O + Diphosphate + H+  (cytosol)
   Genes: k141_295_9

19. Uroporphyrinogen methyltransferase
   2 S-Adenosyl-L-methionine + Uroporphyrinogen III → 2 S-Adenosyl-L-homocysteine + Dihydrosirohydrochlorin + H+  (cytosol)
   Genes: k141_214_31

20. Glycine-cleavage complex
   GcvH N6-(lipoyl)lysine + Glycine + H+ → CO2 + S-Aminomethyldihydrolipoylprotein (gcvH)  (cytosol)
   Genes: k141_78_22 and k141_78_23

21. Glycine cleavage complex
   S-Aminomethyldihydrolipoylprotein (gcvH) + 5,6,7,8-Tetrahydrofolate → Dihydrolipolprotein (gcvH) + 5,10-Methylenetetrahydrofolate + Ammonium  (cytosol)
   Genes: k141_78_21 and k141_78_22

22. Glycine-cleavage complex
   Dihydrolipolprotein (gcvH) + NAD+ ⇌ GcvH N6-(lipoyl)lysine + H+ + NADH  (cytosol)
   Genes: k141_285_21 and k141_78_22

Genes: k141_241_35, k141_78_22, k141_78_23, k141_78_21, k141_285_21, k141_50_32, k141_299_15, k141_267_6, k141_28_9, k141_149_26, k141_11_46, k141_149_28, k141_285_3, k141_299_27, k141_101_32, k141_205_38, k141_205_40, k141_50_50, k141_11_9, k141_117_16, k141_205_22, k141_55_20, k141_146_23, k141_255_16, k141_295_63, k141_205_21, k141_295_9, k141_214_31

Subsystem: Cofactor and Prosthetic Group Metabolism